Monobactam biosynthesis in Yarrowia lipolytica
Subsystem of v4.1.2 (Halion1/dFBA-Y.lipo), a genome-scale metabolic model of Yarrowia lipolytica. It holds 3 reactions and 3 genes.

1. aspartate kinase, EC 2.7.2.4
   ATP + L-aspartate → 4-phospho-L-aspartate + ADP  (cytoplasm)
   Genes: YALI0D11704g
   Evidence: PMID 9315655
   Note: Reaction included due to orthology and bidirectional BLAST with S. cerevisiae gene, added by getModelFromHomology

2. aspartate-semialdehyde dehydrogenase, EC 1.2.1.11
   4-phospho-L-aspartate + H+ + NADPH → L-aspartate 4-semialdehyde + NADP(+) + phosphate  (cytoplasm)
   Genes: YALI0D13596g
   Evidence: PMID 2570346
   Note: Reaction included due to orthology and bidirectional BLAST with S. cerevisiae gene, added by getModelFromHomology

3. sulfate adenylyltransferase, EC 2.7.7.4
   ATP + H+ + sulphate → 5'-adenylyl sulfate + diphosphate  (cytoplasm)
   Genes: YALI0B08184g
   Evidence: PMID 197388
   Note: Reaction included due to orthology and bidirectional BLAST with S. cerevisiae gene, added by getModelFromHomology

Genes: YALI0D11704g, YALI0D13596g, YALI0B08184g